# Cardiolipin Biosynthesis CL(a-13:0/i-19:0/i-12:0/i-14:0) (SMP0047629, PW048535)

Organism: Homo sapiens
Category: Disease

## Description
Cardiolipin (CL) is an important component of the inner mitochondrial membrane where it constitutes about 20% of the total lipid composition. It is essential for the optimal function of numerous enzymes that are involved in mitochondrial energy metabolism. (Wikipedia) Cardiolipin biosynthesis occurs mainly in the mitochondria, but there also exists an alternative synthesis route for CDP-diacylglycerol that takes place in the endoplasmic reticulum. This second route may supplement this pathway. All membrane-localized enzymes are coloured dark green in the image. First, dihydroxyacetone phosphate (or glycerone phosphate) from glycolysis is used by the cytosolic enzyme glycerol-3-phosphate dehydrogenase [NAD(+)] to synthesize sn-glycerol 3-phosphate. Second, the mitochondrial outer membrane enzyme glycerol-3-phosphate acyltransferase esterifies an acyl-group to the sn-1 position of sn-glycerol 3-phosphate to form 1-acyl-sn-glycerol 3-phosphate (lysophosphatidic acid or LPA). Third, the enzyme 1-acyl-sn-glycerol-3-phosphate acyltransferase converts LPA into phosphatidic acid (PA or 1,2-diacyl-sn-glycerol 3-phosphate) by esterifying an acyl-group to the sn-2 position of the glycerol backbone. PA is then transferred to the inner mitochondrial membrane to continue cardiolipin synthesis. Fourth, magnesium-dependent phosphatidate cytidylyltransferase catalyzes the conversion of PA into CDP-diacylglycerol. Fifth, CDP-diacylglycerol--glycerol-3-phosphate 3-phosphatidyltransferase synthesizes phosphatidylglycerophosphate (PGP). Sixth, phosphatidylglycerophosphatase and protein-tyrosine phosphatase dephosphorylates PGP to form phosphatidylglycerol (PG). Last, cardiolipin synthase catalyzes the synthesis of cardiolipin by transferring a phosphatidyl group from a second CDP-diacylglycerol to PG. It requires a divalent metal cation cofactor. Newly synthesized cardiolipins undergo remodeling, a process carried out by the enzyme tafazzin. A mutated tafazzin gene disrupts this post-synthetic remodeling and causes Barth syndrome (BTHS), an X-linked human disease (PMID: 16973164). BTHS patients seem to lack acyl specificity and consequently, many potential cardiolipin species can exist (PMID: 16226238).

## Reactions
1. NADH + Dihydroxyacetone phosphate + Hydrogen Ion => NAD + Glycerol 3-phosphate; enzyme: Glycerol-3-phosphate dehydrogenase [NAD(+)], cytoplasmic (GPD1)
2. Anteisotridecanoyl-CoA + Glycerol 3-phosphate => Coenzyme A + LPA(a-13:0/0:0); enzyme: Glycerol-3-phosphate acyltransferase 1, mitochondrial (GPAM)
3. LPA(a-13:0/0:0) + Isononadecanoyl-CoA => Coenzyme A + PA(a-13:0/i-19:0); enzyme: 1-acyl-sn-glycerol-3-phosphate acyltransferase epsilon (AGPAT5)
4. Cytidine triphosphate + PA(a-13:0/i-19:0) => CDP-DG(a-13:0/i-19:0) + Pyrophosphate; enzyme: Phosphatidate cytidylyltransferase 2 (CDS2); EC 2.7.7.41
5. CDP-DG(a-13:0/i-19:0) + Glycerol 3-phosphate => Cytidine monophosphate + PGP(a-13:0/i-19:0); enzyme: CDP-diacylglycerol--glycerol-3-phosphate 3-phosphatidyltransferase, mitochondrial (PGS1); EC 2.7.8.5
6. Water + PGP(a-13:0/i-19:0) => PG(a-13:0/i-19:0) + Phosphate; enzyme: Phosphatidylglycerophosphatase and protein-tyrosine phosphatase 1 (PTPMT1)
7. PG(a-13:0/i-19:0) + CDP-DG(i-12:0/i-14:0) => Cytidine monophosphate + CL(a-13:0/i-19:0/i-12:0/i-14:0); enzyme: Cardiolipin synthase (CRLS1)

## Linked pathways
Glycolysis via Dihydroxyacetone phosphate

## Proteins
Phosphatidate cytidylyltransferase 2 (CDS2, O95674); Cardiolipin synthase (CRLS1, Q9UJA2); CDP-diacylglycerol--glycerol-3-phosphate 3-phosphatidyltransferase, mitochondrial (PGS1, Q32NB8); Glycerol-3-phosphate acyltransferase 1, mitochondrial (GPAM, Q9HCL2); Glycerol-3-phosphate dehydrogenase [NAD(+)], cytoplasmic (GPD1, P21695); Phosphatidylglycerophosphatase and protein-tyrosine phosphatase 1 (PTPMT1, Q8WUK0); 1-acyl-sn-glycerol-3-phosphate acyltransferase epsilon (AGPAT5, Q9NUQ2)

## Metabolites
Anteisotridecanoyl-CoA; CDP-DG(a-13:0/i-19:0); CDP-DG(i-12:0/i-14:0); CL(a-13:0/i-19:0/i-12:0/i-14:0); Coenzyme A; Cytidine monophosphate; Cytidine triphosphate; Dihydroxyacetone phosphate; Glycerol 3-phosphate; Hydrogen Ion; Isononadecanoyl-CoA; LPA(a-13:0/0:0); NAD; NADH; PA(a-13:0/i-19:0); PG(a-13:0/i-19:0); PGP(a-13:0/i-19:0); Phosphate; Pyrophosphate; Water

## References
PMID 16678169, PMID 21173190, PMID 22409430, PMID 18238778, PMID 16460752, PMID 24549054, PMID 7772607, PMID 14702039, PMID 17974005